EMBL GEMs Staphylococcus pseudintermedius HKU10 03: 4 hydroxyphenylacetate catabolism
Organism: Staphylococcus pseudintermedius HKU10 03
6 reactions and 1 gene.
The model file names no subsystems; reactions are grouped by the subsystem or pathway that their identifiers have in BiGG, VMH, KEGG or MetaCyc, so a group may be only a fragment of its pathway.

1. 4 hydroxyphenylacetate 3 monooxygenase FADH2 (4HOXPACMOF), EC 1.14.14.9
   FADH2 + O2 + 4-Hydroxyphenylacetate → FAD + H2O + 3-4-Dihydroxyphenylacetate  (cytosol)

2. 3 4 dihydroxyphenylacetate 2 3 dioxygenase (DHPDO), EC 1.13.11.15
   O2 + 3-4-Dihydroxyphenylacetate → H+ + 2-Hydroxy-5-carboxymethylmuconate-Semialdehyde  (cytosol)

3. 4 carboxy 2 hydroxymuconate 6 semialdehyde dehydrogenase (CMCMSAD), EC 1.2.1.60
   H2O + NAD+ + 2-Hydroxy-5-carboxymethylmuconate-Semialdehyde → 2 H+ + NADH + 5-Carboxymethyl-2-hydroxymuconate  (cytosol)

4. 5 carboxy 2 oxohept 3 enedioate decarboxylation (OPTCCL)
   H+ + 5-Carboxy-2-oxohept-3-enedioate → CO2 + 2-Hydroxyhepta-2-4-dienedioate  (cytosol)
   Genes: P3U61_RS08925

5. 2hh24dd hydratase (2HH24DDH)
   H2O + 2-Hydroxyhepta-2-4-dienedioate → 4-Hydroxy-2-ketopimelate  (cytosol)

6. 4h2kpi Lyase (4H2KPILY), EC 4.1.2.52
   4-Hydroxy-2-ketopimelate → Pyruvate + Succinic semialdehyde  (cytosol)